A KEGG organism pathway
Organism: Streptomyces sp. 769 (Prokaryotes > Bacteria > Actinomycetota > Streptomyces)
The steps and any description are KEGG's general ones. This genome's genes are matched to them by orthology.

Reactions
Homogentisate => 4-Maleylacetoacetate. Homogentisate + Oxygen <=> 4-Maleylacetoacetate (R02519, EC 1.13.11.5). Catalysed by homogentisate 1,2-dioxygenase: GZL_06819, GZL_00573.
4-Fumarylacetoacetate => Fumarate + Acetoacetate. Acetoacetate + Fumarate <=> 4-Fumarylacetoacetate + H2O (R01364, EC 3.7.1.2). Catalysed by fumarylacetoacetase: GZL_05019.
Acrylamide => Acrylic acid. Acrylic acid + Ammonia <=> Acrylamide + H2O (R05551, EC 3.5.1.4). Catalysed by amidase: GZL_08556, GZL_08921, GZL_02556, GZL_08087, GZL_06829, GZL_07654.
2-Phenylacetamide => Phenylacetic acid. 2-Phenylacetamide + H2O <=> Phenylacetic acid + Ammonia (R02540, EC 3.5.1.4). Catalysed by amidase: GZL_08556, GZL_08921, GZL_02556, GZL_08087, GZL_06829, GZL_07654.

The pathway described above: Styrene degradation - Streptomyces sp. 769
KEGG pathway stre00643
Class: Metabolism > Xenobiotics biodegradation and metabolism
